TCA cycle V (2-oxoglutarate synthase) in Treponema bryantii NK4A124
Subsystem of Treponema_bryantii_NK4A124_[TrebryNK4A124_FD] (thh32/MiMiC2), a genome-scale metabolic model of Treponema bryantii NK4A124. It holds 12 reactions and 3 genes.

reaction | equation | compartment | EC | gene rule | PMID
rxn00799_c0: (S)-malate hydro-lyase (fumarate-forming) | L-Malate <=> H2O + Fumarate | cytosol | 4.2.1.2 | scaffold00003_83525_84904 | -
rxn08527_c0: fumarate reductase | Fumarate + Menaquinol 8 => Succinate + Menaquinone 8 | cytosol | 1.3.5.4 | scaffold00003_97860_99167 | -
rxn13706_c0: succinate dehydrogenase (menaquinol 7:0 proton) | Fumarate [cytosol] + mql7 [extracellular space] <=> Succinate [cytosol] + Menaquinone 7 [extracellular space] | several | 1.3.5.4 | scaffold00003_97860_99167 | -
rxn08528_c0: fumarate reductase | Fumarate + 2-Demethylmenaquinol 8 => Succinate + 2-Demethylmenaquinone 8 | cytosol | 1.3.5.4 | scaffold00003_97860_99167 | -
rxn13707_c0: succinate dehydrogenase (methylmenaquinol 7: 0proton) | Fumarate [cytosol] + methymenaquinol 7 [extracellular space] => Succinate [cytosol] + methylmenaquinone 7 [extracellular space] | several | 1.3.5.4 | scaffold00003_97860_99167 | -
rxn00973_c0: citrate hydroxymutase | Citrate <=> Isocitrate | cytosol | 4.2.1.3, 4.2.1.4 | scaffold00015_59669_57522 | -
rxn01388_c0: isocitrate hydro-lyase (cis-aconitate-forming) | Isocitrate <=> H2O + cis-Aconitate | cytosol | 4.2.1.3, 4.2.1.4 | scaffold00015_59669_57522 | -
rxn00974_c0: citrate hydro-lyase (cis-aconitate-forming) | Citrate <=> H2O + cis-Aconitate | cytosol | 4.2.1.3, 4.2.1.4 | scaffold00015_59669_57522 | -
rxn15280_c0: isocitrate hydro-lyase (cis-aconitate-forming) | D-threo-Isocitric acid <=> H2O + cis-Aconitate | cytosol | 4.2.1.3, 4.2.1.4 | scaffold00015_59669_57522 | -
rxn15281_c0: isocitrate hydro-lyase (cis-aconitate-forming) | D-erythro-Isocitric acid <=> H2O + cis-Aconitate | cytosol | 4.2.1.3, 4.2.1.4 | scaffold00015_59669_57522 | -
rxn15171_c0: citrate hydroxymutase | Citrate <=> D-threo-Isocitric acid | cytosol | 4.2.1.3, 4.2.1.4 | scaffold00015_59669_57522 | -
rxn15172_c0: citrate hydroxymutase | Citrate <=> D-erythro-Isocitric acid | cytosol | 4.2.1.3, 4.2.1.4 | scaffold00015_59669_57522 | -

Genes: scaffold00003_83525_84904, scaffold00015_59669_57522, scaffold00003_97860_99167